A KEGG organism pathway
Organism: Mesorhizobium sp. 131-2-1
Derived from the reference map by orthology, which does not show that the pathway is active here.
Only part of this genome's gene assignments is listed here.

Reactions
- (R)-Methylmalonyl-CoA <=> Succinyl-CoA (R00833, EC 5.4.99.2). Catalysed by methylmalonyl-CoA mutase: MesoLj131a_49370.

The pathway described above: Valine, leucine and isoleucine degradation - Mesorhizobium sp. 131-2-1
KEGG pathway mesx00280
Class: Metabolism > Amino acid metabolism
